Cardiolipin Biosynthesis CL(10:0/i-17:0/i-21:0/24:0) (PW183739)

Organism: Homo sapiens
Category: Metabolic

Description:
Cardiolipin (CL) is an important component of the inner mitochondrial membrane where it constitutes about 20% of the total lipid composition. It is essential for the optimal function of numerous enzymes that are involved in mitochondrial energy metabolism (Wikipedia). Cardiolipin biosynthesis occurs mainly in the mitochondria, but there also exists an alternative synthesis route for CDP-diacylglycerol that takes place in the endoplasmic reticulum. This second route may supplement this pathway. All membrane-localized enzymes are coloured dark green in the image. First, dihydroxyacetone phosphate (or glycerone phosphate) from glycolysis is used by the cytosolic enzyme glycerol-3-phosphate dehydrogenase [NAD(+)] to synthesize sn-glycerol 3-phosphate. Second, the mitochondrial outer membrane enzyme glycerol-3-phosphate acyltransferase esterifies an acyl-group to the sn-1 position of sn-glycerol 3-phosphate to form 1-acyl-sn-glycerol 3-phosphate (lysophosphatidic acid or LPA). Third, the enzyme 1-acyl-sn-glycerol-3-phosphate acyltransferase converts LPA into phosphatidic acid (PA or 1,2-diacyl-sn-glycerol 3-phosphate) by esterifying an acyl-group to the sn-2 position of the glycerol backbone. PA is then transferred to the inner mitochondrial membrane to continue cardiolipin synthesis. Fourth, magnesium-dependent phosphatidate cytidylyltransferase catalyzes the conversion of PA into CDP-diacylglycerol. Fifth, CDP-diacylglycerol--glycerol-3-phosphate 3-phosphatidyltransferase synthesizes phosphatidylglycerophosphate (PGP). Sixth, phosphatidylglycerophosphatase and protein-tyrosine phosphatase dephosphorylates PGP to form phosphatidylglycerol (PG). Last, cardiolipin synthase catalyzes the synthesis of cardiolipin by transferring a phosphatidyl group from a second CDP-diacylglycerol to PG. It requires a divalent metal cation cofactor.

References:
PMID 16678169, PMID 21173190, PMID 22409430, PMID 18238778